One subsystem of AGORA2 Salmonella enterica subsp enterica serovar Newport str CVM 19567, a genome-scale metabolic model of Salmonella enterica subsp enterica serovar Newport str CVM 19567, version 2.01: 13 reactions and 12 genes.

- ATP + pantetheine ⇌ ADP + proton + Pantetheine 4-phosphate in the cytosol. ATP:Pantothenate 4-Phosphotransferase (EC 2.7.1.33), encoded by 796735.3.2_7.peg.
- ATP + proton + Pantetheine 4-phosphate → Dephospho-CoA + Diphosphate in the cytosol. Phosphopantetheine Adenylyltransferase (Ec 2.7.7.3), encoded by 796735.3.3971_15.peg.
- ATP + Dephospho-CoA → ADP + Coenzyme A + proton in the cytosol. Dephospho Coenzyme A Kinase (EC 2.7.1.24), encoded by 796735.3.616_12.peg.
- 2-Dehydropantoate ⇌ 3-methyl-2-oxobutanoate + formaldehyde in the cytosol. 2 dehydropantoate formaldehyde lyase 3 methyl 2 oxobutanoate forming, encoded by SEEN567_RS44715.
- 3-methyl-2-oxobutanoate + Water + 5,10-Methylenetetrahydrofolate → 2-Dehydropantoate + 5,6,7,8-Tetrahydrofolate in the cytosol. 3-methyl-2-oxobutanoate hydroxymethyltransferase (EC 2.1.2.11), encoded by 796735.3.664.peg.
- 2-Dehydropantoate + proton + Nicotinamide adenine dinucleotide phosphate - reduced → Nicotinamide adenine dinucleotide phosphate + (R)-Pantoate in the cytosol. 2-dehydropantoate 2-reductase (EC 1.1.1.169), encoded by 796735.3.3316.peg or 796735.3.3749.peg.
- beta-alanine + ATP + (R)-Pantoate → AMP + proton + (R)-Pantothenate + Diphosphate in the cytosol. pantothenate synthase (EC 6.3.2.1), encoded by 796735.3.663.peg.
- ATP + (R)-Pantothenate → D-4-Phosphopantothenate + ADP + proton in the cytosol. Pantothenate Kinase (EC 2.7.1.33), encoded by 796735.3.2_7.peg.
- D-4-Phosphopantothenate + ATP + L-cysteine → N-((R)-4-Phosphopantothenoyl)-L-cysteine + AMP + proton + Diphosphate in the cytosol. Phosphopantothenate-Cysteine Ligase (EC 6.3.2.-, 6.3.2.5), encoded by SEEN567_RS42100.
- N-((R)-4-Phosphopantothenoyl)-L-cysteine + proton → Carbon dioxide + Pantetheine 4-phosphate in the cytosol. Phosphopantothenoylcysteine Decarboxylase (EC 4.1.1.36), encoded by 796735.3.3976.peg.
- D-4-Phosphopantothenate + CTP + L-cysteine → N-((R)-4-Phosphopantothenoyl)-L-cysteine + CMP + proton + Diphosphate in the cytosol. (R)-4-Phosphopantothenate:L-Cysteine Ligase Ec:6.3.2.5, encoded by 796735.3.3976.peg.
- apoprotein + Coenzyme A → acyl carrier protein + proton + adenosine 3,5-bismonophosphate(4-) in the cytosol. acyl-carrier protein synthase (EC 2.7.8.7), encoded by SEEN567_RS38975.
- acyl carrier protein + Water → apoprotein + proton + Pantetheine 4-phosphate in the cytosol. [acyl-carrier-protein] phosphodiesterase (EC 3.1.4.14), encoded by SEEN567_RS41175.

Subsystem: CoA synthesis